De Novo Triacylglycerol Biosynthesis TG(20:1(11Z)/14:0/22:6(4Z,7Z,10Z,13Z,16Z,19Z)) (SMP0155269)

Organism: Bos taurus
Category: Metabolite Pathway / Metabolic
Propagated by homology from SMP0022581

Reactions among these elements
1. Dihydroxyacetone phosphate + NADH => Glycerol 3-phosphate + NAD; catalysed by Glycerol-3-phosphate dehydrogenase [NAD(+)], cytoplasmic (GPD1)
2. Gondoyl-CoA + Glycerol 3-phosphate => Coenzyme A + LysoPA(20:1(11Z)/0:0); catalysed by Glycerol-3-phosphate acyltransferase (GNPAT)
3. LysoPA(20:1(11Z)/0:0) + Tetradecanoyl-CoA  => Coenzyme A + PA(20:1(11Z)/14:0); catalysed by 1-Acyl-sn-glycerol-3-phosphate acyltransferase
4. PA(20:1(11Z)/14:0) + Water => DG(20:1(11Z)/14:0/0:0) + Phosphate; catalysed by Phosphatidate phosphatase
5. DG(20:1(11Z)/14:0/0:0) + Docosahexaenoyl-CoA => TG(20:1(11Z)/14:0/22:6(4Z,7Z,10Z,13Z,16Z,19Z)) + Coenzyme A; catalysed by Diacylglycerol O-acyltransferase

Proteins
Glycerol-3-phosphate dehydrogenase [NAD(+)], cytoplasmic (GPD1, Q5EA88)

Metabolites
Coenzyme A; DG(20:1(11Z)/14:0/0:0); Dihydroxyacetone phosphate; Docosahexaenoyl-CoA; Glycerol 3-phosphate; Gondoyl-CoA; Hydrogen Ion; LysoPA(20:1(11Z)/0:0); NAD; NADH; PA(20:1(11Z)/14:0); Phosphate; Tetradecanoyl-CoA ; TG(20:1(11Z)/14:0/22:6(4Z,7Z,10Z,13Z,16Z,19Z)); Water

Description
A triglyceride (TG, triacylglycerol, TAG, or triacylglyceride) is an ester derived from glycerol and three fatty acids. Triglycerides are the main constituents of body fat in humans and other animals, as well as vegetable fat. They are also present in the blood to enable the bidirectional transference of adipose fat and blood glucose from the liver, and are a major component of human skin oils. (Wikipedia) De novo biosynthesis of triglycerides is also known as the phosphatidic acid pathway, and it is mainly associated with the liver and adipose tissue. All membrane-localized enzymes are coloured dark green in the image. First, dihydroxyacetone phosphate (or glycerone phosphate) from glycolysis is used by the cytosolic enzyme glycerol-3-phosphate dehydrogenase [NAD(+)] to synthesize sn-glycerol 3-phosphate. Second, the mitochondrial outer membrane enzyme glycerol-3-phosphate acyltransferase esterifies an acyl-group to the sn-1 position of sn-glycerol 3-phosphate to form 1-acyl-sn-glycerol 3-phosphate (lysophosphatidic acid or LPA). The next three steps are localized to the endoplasmic reticulum membrane. The enzyme 1-acyl-sn-glycerol-3-phosphate acyltransferase converts LPA into phosphatidic acid (1,2-diacyl-sn-glycerol 3-phosphate) by esterifying an acyl-group to the sn-2 position of the glycerol backbone. Next, magnesium-dependent phosphatidate phosphatase catalyzes the conversion of phosphatidic acid into diacylglycerol. Last, the enzyme diacylglycerol O-acyltransferase synthesizes triacylglycerol from diacylglycerol and a fatty acyl-CoA.

References
PMID 16305752, PMID 16276094, PMID 11860120, PMID 19393038, PMID 11827942, PMID 12077321